1262813.0 (lanl/friendlyNets): Cysteine and methionine metabolism
Organism: Clostridium sp. CAG:492
3 reactions and 2 genes.
The model file names no subsystems; reactions are grouped by the subsystem or pathway that their identifiers have in BiGG, VMH, KEGG or MetaCyc, so a group may be only a fragment of its pathway.

1. ATP:L-methionine S-adenosyltransferase, EC 2.5.1.6
   L-Methionine + H2O + ATP -> S-Adenosyl-L-methionine + Phosphate + PPi + H+  (cytosol)
   Genes: CDA30691.1

2. L-Serine hydro-lyase (deaminating), EC 4.3.1.17
   Dehydroalanine + H2O -> L-Serine  (cytosol)

3. acetyl-CoA:L-serine O-acetyltransferase, EC 2.3.1.30
   Acetyl-CoA + L-Serine -> CoA + O-Acetyl-L-serine  (cytosol)
   Genes: CDA30704.1